Valine, leucine and isoleucine degradation in Pseudomonas putida KT2440
Subsystem of Nogales2008 - Genome-scale metabolic network of Pseudomonas putida (iJN746) (ankueken/network_reduction_by_balanced_complexes), a genome-scale metabolic model of Pseudomonas putida KT2440. It holds 20 reactions and 4 genes.
The model file names no subsystems; reactions are grouped by the subsystem or pathway that their identifiers have in BiGG, VMH, KEGG or MetaCyc, so a group may be only a fragment of its pathway.

reaction | equation | compartment | EC | gene rule | PMID
ACOADH1_f: acyl-CoA dehydrogenase 2-Methyl-butanoyl-CoA | 2-Methylbutanoyl-CoA + FAD → trans-2-Methylbut-2-enoyl-CoA + FADH2 | cytosol | 1.3.99.3 | - | -
ECOAH9ir_f: 2-Methylprop-2-enoyl-CoA (2-Methylbut-2-enoyl-CoA) | trans-2-Methylbut-2-enoyl-CoA + H2O → (S)-3-Hydroxy-2-methylbutyryl-CoA | cytosol | 4.2.1.17 | - | -
HACD9_f: 3-hydroxyacyl-CoA dehydrogenase (2-Methylacetoacetyl-CoA) | (S)-3-Hydroxy-2-methylbutyryl-CoA + NAD+ → 2-Methyl-3-acetoacetyl-CoA + H+ + NADH | cytosol | 1.1.1.178, 1.1.1.35 | - | -
MACCOAT_f: 2-Methylacetyl-CoA thiolase | 2-Methyl-3-acetoacetyl-CoA + CoA → Acetyl-CoA + Propanoyl-CoA | cytosol | 2.3.1.16, 2.3.1.9 | - | -
MACCOAT_b: 2-Methylacetyl-CoA thiolase | Acetyl-CoA + Propanoyl-CoA → 2-Methyl-3-acetoacetyl-CoA + CoA | cytosol | 2.3.1.16, 2.3.1.9 | - | -
HACD9_b: 3-hydroxyacyl-CoA dehydrogenase (2-Methylacetoacetyl-CoA) | 2-Methyl-3-acetoacetyl-CoA + H+ + NADH → (S)-3-Hydroxy-2-methylbutyryl-CoA + NAD+ | cytosol | 1.1.1.178, 1.1.1.35 | - | -
ECOAH9ir_b: 2-Methylprop-2-enoyl-CoA (2-Methylbut-2-enoyl-CoA) | (S)-3-Hydroxy-2-methylbutyryl-CoA → trans-2-Methylbut-2-enoyl-CoA + H2O | cytosol | 4.2.1.17 | - | -
ACOADH1_b: acyl-CoA dehydrogenase 2-Methyl-butanoyl-CoA | trans-2-Methylbut-2-enoyl-CoA + FADH2 → 2-Methylbutanoyl-CoA + FAD | cytosol | 1.3.99.3 | - | -
OIVD3_b: 2-oxoisovalerate dehydrogenase (acylating; 3-methyl-2-oxopentanoate) | 2-Methylbutanoyl-CoA + CO2 + NADH → (S)-3-Methyl-2-oxopentanoate + CoA + NAD+ | cytosol | 1.2.1, 1.2.1.25 | PP_4403 and PP_4404 and (PP_4401 and PP_4402) | -
OIVD3_f: 2-oxoisovalerate dehydrogenase (acylating; 3-methyl-2-oxopentanoate) | (S)-3-Methyl-2-oxopentanoate + CoA + NAD+ → 2-Methylbutanoyl-CoA + CO2 + NADH | cytosol | 1.2.1, 1.2.1.25 | PP_4403 and PP_4404 and (PP_4401 and PP_4402) | -
ECOAH12_f: 3-hydroxyacyl-CoA dehydratase (3-hydroxyisobutyryl-CoA) (mitochondria) | 2-Methylprop-2-enoyl-CoA + H2O → (S)-3-Hydroxyisobutyryl-CoA | cytosol | 4.2.1.17 | - | -
ECOAH12_b: 3-hydroxyacyl-CoA dehydratase (3-hydroxyisobutyryl-CoA) (mitochondria) | (S)-3-Hydroxyisobutyryl-CoA → 2-Methylprop-2-enoyl-CoA + H2O | cytosol | 4.2.1.17 | - | -
MCCC_f: methylcrotonoyl-CoA carboxylase | 3-Methylbut-2-enoyl-CoA + ATP + Bicarbonate → 3-Methylglutaconyl-CoA + ADP + H+ + Phosphate | cytosol | 6.4.1.4 | - | -
MGCH_f: methylglutaconyl-CoA hydratase | 3-Methylglutaconyl-CoA + H2O → Hydroxymethylglutaryl-CoA | cytosol | 4.2.1.18 | - | -
MGCH_b: methylglutaconyl-CoA hydratase | Hydroxymethylglutaryl-CoA → 3-Methylglutaconyl-CoA + H2O | cytosol | 4.2.1.18 | - | -
MCCC_b: methylcrotonoyl-CoA carboxylase | 3-Methylglutaconyl-CoA + ADP + H+ + Phosphate → 3-Methylbut-2-enoyl-CoA + ATP + Bicarbonate | cytosol | 6.4.1.4 | - | -
OIVD1r_f: 2-oxoisovalerate dehydrogenase (acylating; 4-methyl-2-oxopentaoate) | 4-Methyl-2-oxopentanoate + CoA + NAD+ → CO2 + Isovaleryl-CoA + NADH | cytosol | 1.2.1, 1.2.1.25 | PP_4403 and PP_4404 and (PP_4401 and PP_4402) | -
OIVD1r_b: 2-oxoisovalerate dehydrogenase (acylating; 4-methyl-2-oxopentaoate) | CO2 + Isovaleryl-CoA + NADH → 4-Methyl-2-oxopentanoate + CoA + NAD+ | cytosol | 1.2.1, 1.2.1.25 | PP_4403 and PP_4404 and (PP_4401 and PP_4402) | -
OIVD2_f: 2-oxoisovalerate dehydrogenase (acylating; 3-methyl-2-oxobutanoate) | 3-Methyl-2-oxobutanoate + CoA + NAD+ → CO2 + Isobutyryl-CoA + NADH | cytosol | 1.2.1.25 | PP_4403 and PP_4404 and (PP_4401 and PP_4402) | -
OIVD2_b: 2-oxoisovalerate dehydrogenase (acylating; 3-methyl-2-oxobutanoate) | CO2 + Isobutyryl-CoA + NADH → 3-Methyl-2-oxobutanoate + CoA + NAD+ | cytosol | 1.2.1.25 | PP_4403 and PP_4404 and (PP_4401 and PP_4402) | -

Genes: PP_4403, PP_4404, PP_4401, PP_4402